Oxidative Phosphorylation in an organism or community that the file does not name
Subsystem of GCF_000016525.1-checkpoint (canc1993/cheshire-gapfilling), a genome-scale metabolic model of an organism or community that the file does not name. It holds 23 reactions and 15 genes.
The model file names no subsystems; reactions are grouped by the subsystem or pathway that their identifiers have in BiGG, VMH, KEGG or MetaCyc, so a group may be only a fragment of its pathway.

- ADP [cytosol] + Phosphate [cytosol] + 4 H+ [periplasm] -> ATP [cytosol] + 3 H+ [cytosol] + H2O [cytosol]. ATP synthase (four protons for one ATP) (periplasm) (EC 3.6.3.14), encoded by WP_004032182.1.
- ATP [cytosol] + H2O [cytosol] + Calcium [extracellular space] -> ADP [cytosol] + Calcium [cytosol] + H+ [cytosol] + Phosphate [cytosol]. Calcium transport via ABC system (EC 3.6.3.8), encoded by WP_011954154.1.
- 4 H+ [cytosol] + 0.5 O2 [cytosol] + Ubiquinol-8 [cytosol] -> H2O [cytosol] + Ubiquinone-8 [cytosol] + 4 H+ [periplasm]. Cytochrome oxidase bo3 (ubiquinol-8: 4 protons) (periplasm), no gene assigned.
- Formate [cytosol] + 3 H+ [cytosol] + Ubiquinone-8 [cytosol] -> CO2 [cytosol] + Ubiquinol-8 [cytosol] + 2 H+ [extracellular space]. Formate dehydrogenase (quinone-8: 2 protons) (EC 1.2.2.1), encoded by WP_011954492.1.
- 2 H+ [cytosol] + H2 [cytosol] + Ubiquinone-8 [cytosol] -> Ubiquinol-8 [cytosol] + 2 H+ [extracellular space]. Hydrogenase (ubiquinone-8: 2 protons), encoded by WP_004034488.1.
- 2 H+ [cytosol] + H2 [cytosol] + Ubiquinone-8 [cytosol] -> Ubiquinol-8 [cytosol] + 2 H+ [periplasm]. Hydrogenase (ubiquinone-8: 2 protons) (periplasm), encoded by G_WP_004034488_1 or WP_004034489.1 or WP_011954224.1 or (G_WP_004034488_1 and WP_004034489.1).
- 2-Demethylmenaquinone 8 [cytosol] + 2 H+ [cytosol] + H2 [cytosol] -> 2-Demethylmenaquinol 8 [cytosol] + 2 H+ [periplasm]. Hydrogenase (Demethylmenaquinone-8: 2 protons) (periplasm) (EC 1.18.99.1), encoded by WP_011954224.1.
- L-Lactate + Ubiquinone-8 -> Pyruvate + Ubiquinol-8 in the cytosol. L-Lactate dehydrogenase (ubiquinone) (EC 1.1.2.3), encoded by WP_011954641.1.
- 4 H+ [cytosol] + NADH [cytosol] + Ubiquinone-8 [cytosol] -> NAD+ [cytosol] + Ubiquinol-8 [cytosol] + 3 H+ [periplasm]. NADH dehydrogenase (ubiquinone-8 & 3 protons) (periplasm) (EC 1.6.5.3), encoded by WP_004032870.1.
- 2-Demethylmenaquinone 8 [cytosol] + 4 H+ [cytosol] + NADH [cytosol] -> 2-Demethylmenaquinol 8 [cytosol] + NAD+ [cytosol] + 3 H+ [periplasm]. NADH dehydrogenase (demethylmenaquinone-8 & 3 protons) (periplasm) (EC 1.6.5.3), encoded by WP_004032870.1.
- H+ + NADH + Ubiquinone-8 -> NAD+ + Ubiquinol-8 in the cytosol. NADH dehydrogenase (ubiquinone-8 ), encoded by WP_011954338.1.
- 2-Demethylmenaquinone 8 [cytosol] + 3.8 H+ [cytosol] + NADH [cytosol] -> 2-Demethylmenaquinol 8 [cytosol] + NAD+ [cytosol] + 2.8 H+ [extracellular space]. NADH dehydrogenase (demethylmenaquinone-8 & 2.8 protons) (EC 1.6.5.3), encoded by WP_011954338.1.
- 2-Demethylmenaquinone 8 + H+ + NADH -> 2-Demethylmenaquinol 8 + NAD+ in the cytosol. NADH dehydrogenase (demethylmenaquinone-8 & 0 protons), encoded by WP_011954338.1.
- 5 H+ + 3 NADH + Nitrite -> 2 H2O + 3 NAD+ + Ammonium in the cytosol. Nitrite Reductase (NADH) (EC 1.7.1.4), encoded by WP_004033913.1.
- H+ + NADPH + Oxidized thioredoxin -> NADP+ + Reduced thioredoxin in the cytosol. Thioredoxin reductase (NADPH) (EC 1.8.1.9), encoded by WP_004034556.1.
- 2 H+ [cytosol] + H2 [cytosol] + Menaquinone 8 [cytosol] -> Menaquinol 8 [cytosol] + 2 H+ [periplasm]. Hydrogenase (menaquinone8: 2 protons) (periplasm), encoded by WP_011954224.1.
- Menaquinol 8 [cytosol] + Trithionate [periplasm] -> 4 H+ [cytosol] + Menaquinone 8 [cytosol] + Sulfite [periplasm] + Thiosulfate [periplasm]. Trithionate Reductase, no gene assigned.
- L-Lactate + Menaquinone 8 -> Menaquinol 8 + Pyruvate in the cytosol. L-Lactate dehydrogenase (menaquinone) (EC 1.1.2.3), encoded by WP_011954641.1.
- H+ + Menaquinone 8 + NADH -> Menaquinol 8 + NAD+ in the cytosol. NADH dehydrogenase (menaquinone-8 & 0 protons), encoded by WP_011954338.1.
- 4 H+ [cytosol] + Menaquinone 8 [cytosol] + NADH [cytosol] -> Menaquinol 8 [cytosol] + NAD+ [cytosol] + 3 H+ [periplasm]. NADH dehydrogenase (menaquinone-8 & 3 protons) (periplasm) (EC 1.6.5.3), encoded by G_WP_004032870_1 or WP_011954269.1.
- 3 H+ [cytosol] + Menaquinone 8 [cytosol] + NADH [cytosol] -> Menaquinol 8 [cytosol] + NAD+ [cytosol] + 2 H+ [extracellular space]. NADH dehydrogenase (menaquinone-8 & 2 protons) (EC 1.6.5.3), encoded by WP_011954338.1.
- Ubiquinone-8 + Succinate -> Fumarate + Ubiquinol-8 in the cytosol. Succinate dehydrogenase (irreversible), encoded by WP_011954392.1.
- Fumarate + Ubiquinol-8 -> Ubiquinone-8 + Succinate in the cytosol. Fumarate reductase, no gene assigned.

Genes: WP_004032182.1, WP_011954154.1, WP_011954492.1, WP_004034488.1, G_WP_004034488_1, WP_004034489.1, WP_011954224.1, WP_011954641.1, WP_011954338.1, WP_004032870.1, G_WP_004032870_1, WP_011954269.1, WP_004033913.1, WP_011954392.1, WP_004034556.1